# Cardiolipin Biosynthesis CL(i-12:0/a-13:0/i-16:0/a-13:0)[rac] (SMP0408375)

Organism: Mus musculus
Category: Metabolite Pathway / Metabolic

## Summary
Cardiolipin (CL) is an important component of the inner mitochondrial membrane where it constitutes about 20% of the total lipid composition. It is essential for the optimal function of numerous enzymes that are involved in mitochondrial energy metabolism (Wikipedia). Cardiolipin biosynthesis occurs mainly in the mitochondria, but there also exists an alternative synthesis route for CDP-diacylglycerol that takes place in the endoplasmic reticulum. This second route may supplement this pathway. All membrane-localized enzymes are coloured dark green in the image. First, dihydroxyacetone phosphate (or glycerone phosphate) from glycolysis is used by the cytosolic enzyme glycerol-3-phosphate dehydrogenase [NAD(+)] to synthesize sn-glycerol 3-phosphate. Second, the mitochondrial outer membrane enzyme glycerol-3-phosphate acyltransferase esterifies an acyl-group to the sn-1 position of sn-glycerol 3-phosphate to form 1-acyl-sn-glycerol 3-phosphate (lysophosphatidic acid or LPA). Third, the enzyme 1-acyl-sn-glycerol-3-phosphate acyltransferase converts LPA into phosphatidic acid (PA or 1,2-diacyl-sn-glycerol 3-phosphate) by esterifying an acyl-group to the sn-2 position of the glycerol backbone. PA is then transferred to the inner mitochondrial membrane to continue cardiolipin synthesis. Fourth, magnesium-dependent phosphatidate cytidylyltransferase catalyzes the conversion of PA into CDP-diacylglycerol. Fifth, CDP-diacylglycerol--glycerol-3-phosphate 3-phosphatidyltransferase synthesizes phosphatidylglycerophosphate (PGP). Sixth, phosphatidylglycerophosphatase and protein-tyrosine phosphatase dephosphorylates PGP to form phosphatidylglycerol (PG). Last, cardiolipin synthase catalyzes the synthesis of cardiolipin by transferring a phosphatidyl group from a second CDP-diacylglycerol to PG. It requires a divalent metal cation cofactor.

## Reactions among these elements
1. Dihydroxyacetone phosphate + NADH => Glycerol 3-phosphate + NAD; catalysed by Glycerol-3-phosphate dehydrogenase [NAD(+)], cytoplasmic (Gpd1)
2. Isododecanoyl-CoA + Glycerol 3-phosphate => Coenzyme A + LysoPA(i-12:0/0:0); catalysed by Glycerol-3-phosphate acyltransferase
3. LysoPA(i-12:0/0:0) + Anteisotridecanoyl-CoA => PA(i-12:0/a-13:0) + Coenzyme A; catalysed by 1-Acyl-sn-glycerol-3-phosphate acyltransferase epsilon
4. Cytidine triphosphate + PA(i-12:0/a-13:0) => Pyrophosphate + CDP-DG(i-12:0/a-13:0); catalysed by Phosphatidate cytidylyltransferase 2
5. CDP-DG(i-12:0/a-13:0) + Glycerol 3-phosphate => PGP(i-12:0/a-13:0) + Cytidine monophosphate; catalysed by CDP-diacylglycerol--glycerol-3-phosphate 3-phosphatidyltransferase, mitochondrial

## Proteins
Glycerol-3-phosphate dehydrogenase [NAD(+)], cytoplasmic (Gpd1, P13707); Glycerol-3-phosphate dehydrogenase [NAD(+)], cytoplasmic (Gpd1, Q5DTS5); 1-Acyl-sn-glycerol-3-phosphate acyltransferase epsilon (Agpat5, Q9D1E8); 1-acyl-sn-glycerol-3-phosphate acyltransferase epsilon (Agpat5, Q8CGN6); Phosphatidate cytidylyltransferase 2 (Cds2, Q99L43); Phosphatidate cytidylyltransferase 2 (Cds2, Q6NSU1); CDP-diacylglycerol--glycerol-3-phosphate 3-phosphatidyltransferase, mitochondrial (Pgs1, Q8BHF7); CDP-diacylglycerol--glycerol-3-phosphate 3-phosphatidyltransferase, mitochondrial (Pgs1, Q8R4R7); Phosphatidylglycerophosphatase and protein-tyrosine phosphatase 1 (Ptpmt1, Q66GT5); Phosphatidylglycerophosphatase and protein-tyrosine phosphatase 1 (Ptpmt1, Q9D622); Glycerol-3-phosphate acyltransferase; Cardiolipin synthase

## Genes in the diagram
Gpam, Crls1

## Metabolites
Anteisotridecanoyl-CoA; CDP-DG(i-12:0/a-13:0); CDP-DG(i-16:0/a-13:0); Coenzyme A; Cytidine monophosphate; Cytidine triphosphate; Dihydroxyacetone phosphate; Glycerol 3-phosphate; Hydrogen Ion; Isododecanoyl-CoA; LysoPA(i-12:0/0:0); NAD; NADH; PA(i-12:0/a-13:0); PG(16:0/16:0); PGP(i-12:0/a-13:0); Phosphate; Pyrophosphate; Water

## References
PMID 3027100, PMID 3755721, PMID 3015943, PMID 1721057, PMID 16682971, PMID 16141072